# RNA degradation - Candidate division Kazan bacterium GW2011_GWA1_50_15
KEGG pathway bgw03018
Organism: Candidate division Kazan bacterium GW2011_GWA1_50_15 (Prokaryotes > Bacteria > Bacteria incertae sedis > Bacteria candidate phyla)
The steps and any description are KEGG's general ones. This genome's genes are matched to them by orthology.
Class: Genetic Information Processing > Folding, sorting and degradation

The correct processing, quality control and turnover of cellular RNA molecules are critical to many aspects in the expression of genetic information. In eukaryotes, two major pathways of mRNA decay exist and both pathways are initiated by poly(A) shortening of the mRNA. In the 5' to 3' pathway, this is followed by decapping which then permits the 5' to 3' exonucleolytic degradation of transcripts. In the 3' to 5' pathway, the exosome, a large multisubunit complex, plays a key role. The exosome exists in archaeal cells, too. In bacteria, endoribonuclease E, a key enzyme involved in RNA decay and processing, organizes a protein complex called degradosome. RNase E or R interacts with the phosphate-dependent exoribonuclease polynucleotide phosphorylase, DEAD-box helicases, and additional factors in the RNA-degrading complex.

[Genes]
- VE98_C0001G0525: pnp, polynucleotide phosphorylase, polyribonucleotide nucleotidyltransferase [K00962; EC 2.7.7.8]
- VE98_C0001G0459: 2,3 cyclic-nucleotide 2-phosphodiesterase, uncharacterized protein [K18682; EC 3.1.-.-]
- VE98_C0001G0523: metallo-beta-lactamase, ribonuclease J [K12574; EC 3.1.-.-]
- dnaK (VE98_C0001G0044): molecular chaperone DnaK, molecular chaperone DnaK [K04043]
